# Carbon metabolism - Chlamydia trachomatis L2b/LST
KEGG pathway ctrl01200
Organism: Chlamydia trachomatis L2b/LST (Prokaryotes > Bacteria > Chlamydiota > Chlamydia)
Genes are placed on KEGG's reference pathway by orthology. The organism may not use every step.
Class: Pathway map

Carbon metabolism is the most basic aspect of life. This map presents an overall view of central carbon metabolism, where the number of carbons is shown for each compound denoted by a circle, excluding a cofactor (CoA, CoM, THF, or THMPT) that is replaced by an asterisk. The map contains carbon utilization pathways of glycolysis (map00010), pentose phosphate pathway (map00030), and citrate cycle (map00020), and six known carbon fixation pathways (map00710 and map00720) as well as some pathways of methane metabolism (map00680). The six carbon fixation pathways are: (1) reductive pentose phosphate cycle (Calvin cycle) in plants and cyanobacteria that perform oxygenic photosynthesis, (2) reductive citrate cycle in photosynthetic green sulfur bacteria and some chemolithoautotrophs, (3) 3-hydroxypropionate bi-cycle in photosynthetic green nonsulfur bacteria, two variants of 4-hydroxybutyrate pathways in Crenarchaeota called (4) hydroxypropionate-hydroxybutyrate cycle and (5) dicarboxylate-hydroxybutyrate cycle, and (6) reductive acetyl-CoA pathway in methanogenic bacteria.

[Pentose phosphate pathway (Pentose phosphate cycle) (module M00004, complete in this genome)]
Step 1: beta-D-Glucose 6-phosphate => D-Glucono-1,5-lactone 6-phosphate. beta-D-Glucose 6-phosphate + NADP+ <=> D-Glucono-1,5-lactone 6-phosphate + NADPH + H+ (R02736, EC 1.1.1.363, 1.1.1.49). Catalysed by glucose-6-phosphate 1-dehydrogenase: L2BLST_00186. Alternatively: beta-D-Glucose 6-phosphate + NAD+ <=> D-Glucono-1,5-lactone 6-phosphate + NADH + H+ (R10907, EC 1.1.1.363). Catalysed by glucose-6-phosphate 1-dehydrogenase: L2BLST_00186.
Step 2: D-Glucono-1,5-lactone 6-phosphate => 6-Phospho-D-gluconate. D-Glucono-1,5-lactone 6-phosphate + H2O <=> 6-Phospho-D-gluconate (R02035, EC 3.1.1.31). Catalysed by 6-phosphogluconolactonase: L2BLST_00187.
Step 3: 6-Phospho-D-gluconate => D-Ribulose 5-phosphate. 6-Phospho-D-gluconate + NADP+ <=> D-Ribulose 5-phosphate + CO2 + NADPH + H+ (R01528, EC 1.1.1.44). Catalysed by 6-phosphogluconate dehydrogenase: L2BLST_00066. Alternatively: 6-Phospho-D-gluconate + NAD+ <=> D-Ribulose 5-phosphate + CO2 + NADH + H+ (R10221, EC 1.1.1.343). Catalysed by 6-phosphogluconate dehydrogenase: L2BLST_00066.
Step 4: D-Ribulose 5-phosphate <=> D-Xylulose 5-phosphate (R01529, EC 5.1.3.1). Catalysed by ribulose-phosphate 3-epimerase: L2BLST_00123.
Step 5: From the product of step 3: D-Ribulose 5-phosphate <=> D-Ribose 5-phosphate. D-Ribose 5-phosphate <=> D-Ribulose 5-phosphate (R01056, EC 5.3.1.6). Catalysed by ribose 5-phosphate isomerase A: L2BLST_00216.
Step 6: D-Ribose 5-phosphate + D-Xylulose 5-phosphate <=> Sedoheptulose 7-phosphate + D-Glyceraldehyde 3-phosphate. Sedoheptulose 7-phosphate + D-Glyceraldehyde 3-phosphate <=> D-Ribose 5-phosphate + D-Xylulose 5-phosphate (R01641, EC 2.2.1.1). Catalysed by transketolase: L2BLST_00797.
Step 7: Sedoheptulose 7-phosphate + D-Glyceraldehyde 3-phosphate <=> D-Erythrose 4-phosphate + D-Fructose 6-phosphate (R08575, EC 2.2.1.2). Catalysed by transaldolase: L2BLST_00318.
Step 8: D-Erythrose 4-phosphate + D-Xylulose 5-phosphate <=> D-Fructose 6-phosphate + D-Glyceraldehyde 3-phosphate. D-Fructose 6-phosphate + D-Glyceraldehyde 3-phosphate <=> D-Erythrose 4-phosphate + D-Xylulose 5-phosphate (R01067, EC 2.2.1.1). Catalysed by transketolase: L2BLST_00797.
Step 9: D-Fructose 6-phosphate <=> alpha-D-Glucose 6-phosphate. alpha-D-Glucose 6-phosphate <=> D-Fructose 6-phosphate (R13199, EC 5.3.1.9). Catalysed by glucose-6-phosphate isomerase: L2BLST_00391.
Step 10: alpha-D-Glucose 6-phosphate <=> beta-D-Glucose 6-phosphate (R02739, EC 5.3.1.9). Catalysed by glucose-6-phosphate isomerase: L2BLST_00391.

[Glycolysis, core module involving three-carbon compounds (module M00002, complete in this genome)]
Step 1: Glycerone phosphate <=> D-Glyceraldehyde 3-phosphate. D-Glyceraldehyde 3-phosphate <=> Glycerone phosphate (R01015, EC 5.3.1.1). Catalysed by triosephosphate isomerase (TIM): L2BLST_00337.
Step 2: D-Glyceraldehyde 3-phosphate <=> 3-Phospho-D-glyceroyl phosphate. D-Glyceraldehyde 3-phosphate + Orthophosphate + NAD+ <=> 3-Phospho-D-glyceroyl phosphate + NADH + H+ (R01061, EC 1.2.1.12). Catalysed by glyceraldehyde 3-phosphate dehydrogenase (phosphorylating): L2BLST_00531.
Step 3: 3-Phospho-D-glyceroyl phosphate <=> 3-Phospho-D-glycerate. ATP + 3-Phospho-D-glycerate <=> ADP + 3-Phospho-D-glyceroyl phosphate (R01512, EC 2.7.2.3). Catalysed by phosphoglycerate kinase: L2BLST_00732.
Step 4: 3-Phospho-D-glycerate <=> 2-Phospho-D-glycerate. 2-Phospho-D-glycerate <=> 3-Phospho-D-glycerate (R01518, EC 5.4.2.11). Catalysed by 2,3-bisphosphoglycerate-dependent phosphoglycerate mutase: L2BLST_00762.
Step 5: 2-Phospho-D-glycerate <=> Phosphoenolpyruvate. 2-Phospho-D-glycerate <=> Phosphoenolpyruvate + H2O (R00658, EC 4.2.1.11). Catalysed by enolase 1/2/3: L2BLST_00614.
Step 6: Phosphoenolpyruvate => Pyruvate. ATP + Pyruvate <=> ADP + Phosphoenolpyruvate (R00200, EC 2.7.1.40). Catalysed by pyruvate kinase: L2BLST_00342.

[Citrate cycle, second carbon oxidation, 2-oxoglutarate => oxaloacetate (module M00011, complete in this genome)]
Step 1: 2-Oxoglutarate + Enzyme N6-(lipoyl)lysine => [Dihydrolipoyllysine-residue succinyltransferase] S-succinyldihydrolipoyllysine. 2-Oxoglutarate + Thiamin diphosphate <=> 3-Carboxy-1-hydroxypropyl-ThPP + CO2 (R00621, EC 1.2.4.2). Catalysed by 2-oxoglutarate dehydrogenase E1 component: L2BLST_00056. Then: 3-Carboxy-1-hydroxypropyl-ThPP + Enzyme N6-(lipoyl)lysine <=> [Dihydrolipoyllysine-residue succinyltransferase] S-succinyldihydrolipoyllysine + Thiamin diphosphate (R03316, EC 1.2.4.2). Catalysed by 2-oxoglutarate dehydrogenase E1 component: L2BLST_00056. Alternatively: 2-Oxoglutarate + Enzyme N6-(lipoyl)lysine <=> [Dihydrolipoyllysine-residue succinyltransferase] S-succinyldihydrolipoyllysine + CO2 (R01700, EC 1.2.4.2). Catalysed by 2-oxoglutarate dehydrogenase E1 component: L2BLST_00056.
Step 2: [Dihydrolipoyllysine-residue succinyltransferase] S-succinyldihydrolipoyllysine => Succinyl-CoA + Enzyme N6-(dihydrolipoyl)lysine. Succinyl-CoA + Enzyme N6-(dihydrolipoyl)lysine <=> CoA + [Dihydrolipoyllysine-residue succinyltransferase] S-succinyldihydrolipoyllysine (R02570, EC 2.3.1.61). Catalysed by 2-oxoglutarate dehydrogenase E2 component (dihydrolipoamide succinyltransferase): L2BLST_00057, L2BLST_00414.
Step 3: Enzyme N6-(dihydrolipoyl)lysine => Enzyme N6-(lipoyl)lysine. Enzyme N6-(dihydrolipoyl)lysine + NAD+ <=> Enzyme N6-(lipoyl)lysine + NADH + H+ (R07618, EC 1.8.1.4). Catalysed by dihydrolipoyl dehydrogenase: L2BLST_00584.
Step 4: Succinyl-CoA <=> Succinate. ATP + Succinate + CoA <=> ADP + Orthophosphate + Succinyl-CoA (R00405, EC 6.2.1.5). Catalysed by succinyl-CoA synthetase alpha subunit: L2BLST_00875; succinyl-CoA synthetase beta subunit: L2BLST_00874.
Step 5: Succinate <=> Fumarate. Quinone + Succinate <=> Hydroquinone + Fumarate (R02164, EC 1.3.5.1). Catalysed by succinate dehydrogenase flavoprotein subunit: L2BLST_00619; succinate dehydrogenase iron-sulfur subunit: L2BLST_00618; succinate dehydrogenase cytochrome b subunit: L2BLST_00620.
Step 6: Fumarate <=> (S)-Malate. (S)-Malate <=> Fumarate + H2O (R01082, EC 4.2.1.2). Catalysed by fumarate hydratase, class II: L2BLST_00912.
Step 7: (S)-Malate <=> Oxaloacetate. (S)-Malate + NAD+ <=> Oxaloacetate + NADH + H+ (R00342, EC 1.1.1.37). Catalysed by malate dehydrogenase: L2BLST_00389.

[Reductive pentose phosphate cycle (Calvin cycle) (module M00165, partly present)]
Step 1: CO2 + D-Ribulose 1,5-bisphosphate => 3-Phospho-D-glycerate. Reaction R00024. No gene is listed for this step.
Step 2: 3-Phospho-D-glycerate <=> 3-Phospho-D-glyceroyl phosphate. Reaction R01512 (L2BLST_00732), as in step 3 of module M00002.
Step 3: 3-Phospho-D-glyceroyl phosphate <=> D-Glyceraldehyde 3-phosphate. Reaction R01061 (L2BLST_00531), as in step 2 of module M00002.
Step 4: D-Glyceraldehyde 3-phosphate <=> Glycerone phosphate. Reaction R01015 (L2BLST_00337), as in step 1 of module M00002.
Step 5: D-Glyceraldehyde 3-phosphate + Glycerone phosphate <=> D-Fructose 1,6-bisphosphate. D-Fructose 1,6-bisphosphate <=> Glycerone phosphate + D-Glyceraldehyde 3-phosphate (R01068, EC 4.1.2.13). Catalysed by fructose-bisphosphate aldolase, class I: L2BLST_00218.
Step 6: D-Fructose 1,6-bisphosphate => D-Fructose 6-phosphate. Reaction R00762. No gene is listed for this step.
Step 7: D-Fructose 6-phosphate + D-Glyceraldehyde 3-phosphate <=> D-Erythrose 4-phosphate + D-Xylulose 5-phosphate. Reaction R01067 (L2BLST_00797), as in step 8 of module M00004.
Step 8: D-Erythrose 4-phosphate + Glycerone phosphate => Sedoheptulose 1,7-bisphosphate. Sedoheptulose 1,7-bisphosphate <=> Glycerone phosphate + D-Erythrose 4-phosphate (R01829, EC 4.1.2.13). Catalysed by fructose-bisphosphate aldolase, class I: L2BLST_00218.
Step 9: From the product of step 7: D-Erythrose 4-phosphate + D-Fructose 6-phosphate <=> Sedoheptulose 7-phosphate + D-Glyceraldehyde 3-phosphate. Reaction R08575 (L2BLST_00318), as in step 7 of module M00004.
Step 10: From the product of step 8: Sedoheptulose 1,7-bisphosphate => Sedoheptulose 7-phosphate. Reaction R01845. No gene is listed for this step.
Step 11: Sedoheptulose 7-phosphate + D-Glyceraldehyde 3-phosphate <=> D-Ribose 5-phosphate + D-Xylulose 5-phosphate. Reaction R01641 (L2BLST_00797), as in step 6 of module M00004.
Step 12: D-Ribose 5-phosphate <=> D-Ribulose 5-phosphate. Reaction R01056 (L2BLST_00216), as in step 5 of module M00004.
Step 13: From the product of step 11: D-Xylulose 5-phosphate <=> D-Ribulose 5-phosphate. Reaction R01529 (L2BLST_00123), as in step 4 of module M00004.
Step 14: D-Ribulose 5-phosphate => D-Ribulose 1,5-bisphosphate. Reaction R01523. No gene is listed for this step.

[Further reactions]
* Acetyl-CoA => Malonyl-CoA. ATP + Acetyl-CoA + HCO3- <=> ADP + Orthophosphate + Malonyl-CoA (R00742, EC 6.4.1.2). Catalysed by acetyl-CoA carboxylase, biotin carboxylase subunit: L2BLST_00126; acetyl-CoA carboxylase carboxyl transferase subunit alpha: L2BLST_00270; acetyl-CoA carboxylase carboxyl transferase subunit beta: L2BLST_00298; acetyl-CoA carboxylase biotin carboxyl carrier protein: L2BLST_00125.
* D-Fructose 6-phosphate => D-Fructose 1,6-bisphosphate. ATP + D-Fructose 6-phosphate <=> ADP + D-Fructose 1,6-bisphosphate (R00756, EC 2.7.1.11). Catalysed by 6-phosphofructokinase 1: L2BLST_00206.
* Glycine => L-Serine. 5,10-Methylenetetrahydrofolate + Glycine + H2O <=> Tetrahydrofolate + L-Serine (R00945, EC 2.1.2.1). Catalysed by glycine hydroxymethyltransferase: L2BLST_00450.
* Glycine => Ammonia. Glycine + Tetrahydrofolate + NAD+ <=> 5,10-Methylenetetrahydrofolate + Ammonia + CO2 + NADH + H+ (R01221, EC 1.4.1.27). Catalysed by dihydrolipoyl dehydrogenase: L2BLST_00584; glycine cleavage system H protein: L2BLST_00287.
* 10-Formyltetrahydrofolate => 5,10-Methenyltetrahydrofolate. 5,10-Methenyltetrahydrofolate + H2O <=> 10-Formyltetrahydrofolate + H+ (R01655, EC 3.5.4.9). Catalysed by methylenetetrahydrofolate dehydrogenase (NADP+) / methenyltetrahydrofolate cyclohydrolase: L2BLST_00081.
* 5,10-Methenyltetrahydrofolate => 5,10-Methylenetetrahydrofolate. 5,10-Methylenetetrahydrofolate + NADP+ <=> 5,10-Methenyltetrahydrofolate + NADPH (R01220, EC 1.5.1.5). Catalysed by methylenetetrahydrofolate dehydrogenase (NADP+) / methenyltetrahydrofolate cyclohydrolase: L2BLST_00081.
* Dihydrolipoylprotein => Lipoylprotein. Dihydrolipoylprotein + NAD+ <=> Lipoylprotein + NADH + H+ (R03815, EC 1.8.1.4). Catalysed by dihydrolipoyl dehydrogenase: L2BLST_00584.
* Pyruvate => Acetyl-CoA. Pyruvate + CoA + NAD+ <=> Acetyl-CoA + CO2 + NADH + H+ (R00209, EC 1.2.1.104). Catalysed by pyruvate dehydrogenase E1 component subunit alpha: L2BLST_00250; pyruvate dehydrogenase E1 component subunit beta: L2BLST_00251; dihydrolipoyl dehydrogenase: L2BLST_00584; pyruvate dehydrogenase E2 component (dihydrolipoyllysine-residue acetyltransferase): L2BLST_00252.
* 2-Oxoglutarate => Succinyl-CoA. 2-Oxoglutarate + CoA + NAD+ <=> Succinyl-CoA + CO2 + NADH + H+ (R08549, EC 1.2.1.105). Catalysed by 2-oxoglutarate dehydrogenase E1 component: L2BLST_00056; dihydrolipoyl dehydrogenase: L2BLST_00584; 2-oxoglutarate dehydrogenase E2 component (dihydrolipoamide succinyltransferase): L2BLST_00057, L2BLST_00414.
* alpha-D-Glucose 6-phosphate <=> beta-D-Fructose 6-phosphate (R02740, EC 5.3.1.9). Catalysed by glucose-6-phosphate isomerase: L2BLST_00391.

[Modules complete in this genome]
* Citrate cycle, second carbon oxidation, 2-oxoglutarate => oxaloacetate (M00011)
* Glycolysis, core module involving three-carbon compounds (M00002)
* Pentose phosphate pathway (Pentose phosphate cycle) (M00004)
* Pentose phosphate pathway, oxidative phase, glucose-6P => ribulose-5P (M00006)
* Pentose phosphate pathway, non-oxidative phase, fructose-6P => ribose-5P (M00007)
* Pyruvate oxidation, pyruvate => acetyl-CoA (M00307)
